# Sphingolipid metabolism - Xanthomonas oryzae pv. oryzae KACC 10331
KEGG pathway xoo00600
Organism: Xanthomonas oryzae pv. oryzae KACC 10331 (Prokaryotes > Bacteria > other Gammaproteobacteria > Xanthomonas)
Derived from the reference map by orthology, which does not show that the pathway is active here.
Class: Metabolism > Lipid metabolism

Reactions:
* Lactosylceramide => Glucosylceramide. Lactosylceramide + H2O <=> Glucosylceramide + D-Galactose (R03355, EC 3.2.1.23). Catalysed by beta-galactosidase: lacZ (XOO3923).
* Gangliotriaosylceramide-II3 sulfate => Lactosylceramide sulfate. Gangliotriaosylceramide-II3 sulfate + H2O <=> Lactosylceramide sulfate + N-Acetyl-D-galactosamine (R12963, EC 3.2.1.52). Catalysed by hexosaminidase: nahA (XOO1781).
* Globoside => alpha-D-Galactosyl-(1->4)-beta-D-galactosyl-(1->4)-beta-D-glucosyl-(1<->1)-ceramide. alpha-D-Galactosyl-(1->4)-beta-D-galactosyl-(1->4)-beta-D-glucosyl-(1<->1)-ceramide + N-Acetyl-D-galactosamine <=> Globoside + H2O (R04184, EC 3.2.1.52). Catalysed by hexosaminidase: nahA.
* N-Acetyl-D-galactosaminyl-(N-acetylneuraminyl)-D-galactosyl-D-glucosylceramide => GM3. N-Acetyl-D-galactosaminyl-(N-acetylneuraminyl)-D-galactosyl-D-glucosylceramide + H2O <=> GM3 + N-Acetyl-D-galactosamine (R04586, EC 3.2.1.52). Catalysed by hexosaminidase: nahA.
* GA2 => Lactosylceramide. GA2 + H2O <=> Lactosylceramide + N-Acetyl-D-galactosamine (R03492, EC 3.2.1.52). Catalysed by hexosaminidase: nahA.
